phaeogem Ectocarpus sp6 SP: TCA cycle III (animals)
Organism: Ectocarpus
8 reactions and 21 genes.

1. (S)-Malate hydro-lyase
   (S)-malate ⇌ fumarate + H2O  (cytosol)
   Genes: (Ecto_sp6_S_contig16_4395_1) or (Ecto_sp6_S_contig59_14501_1) or (Ecto_sp6_S_contig90_18354_1) or (Ecto_sp6_S_contig57_14306_1)

2. Beta-ketoglutaric-isocitric carboxylase
   D-threo-isocitrate + NAD+ → CO2 + NADH + 2-oxoglutarate  (cytosol)
   Genes: (Ecto_sp6_S_contig3_9048_1) or (Ecto_sp6_S_contig56_14204_1) or (Ecto_sp6_S_contig3_9047_1)

3. 2-oxoglutarate dehydrogenase complex
   2-oxoglutarate + CoA + NAD+ → succinyl-CoA + CO2 + NADH  (cytosol)
   Genes: Ecto_sp6_S_contig336_10076_1 and Ecto_sp6_S_contig50_13423_1

4. Succinate:CoA ligase (ADP-forming)
   succinate + CoA + ATP ⇌ succinyl-CoA + ADP + phosphate  (cytosol)
   Genes: (Ecto_sp6_S_contig29_8607_1) or (Ecto_sp6_S_contig27_8288_1)

5. Succinate:CoA ligase (GDP-forming)
   GTP + CoA + succinate ⇌ succinyl-CoA + GDP + phosphate  (cytosol)
   Genes: (Ecto_sp6_S_contig29_8607_1) or (Ecto_sp6_S_contig27_8288_1)

6. (S)-malate:NAD+ oxidoreductase
   (S)-malate + NAD+ ⇌ oxaloacetate + NADH + H+  (cytosol)
   Genes: (Ecto_sp6_S_contig19_5489_1) or (Ecto_sp6_S_contig41_12001_1) or (Ecto_sp6_S_contig25_7593_1) or (Ecto_sp6_S_contig156_4311_1) or (Ecto_sp6_S_contig19_5488_1)

7. Citrate oxaloacetate-lyase ((pro-3S)-CH2COO- -> acetyl-CoA)
   acetyl-CoA + H2O + oxaloacetate → citrate + CoA + H+  (cytosol)
   Genes: Ecto_sp6_S_contig78_16835_1

8. succinate dehydrogenase (irreversible)
   a ubiquinone + succinate → a ubiquinol + fumarate  (cytosol)
   Genes: (Ecto_sp6_S_contig81_17373_1) or (Ecto_sp6_S_contig37_10780_1) or (Ecto_sp6_S_contig40_11707_1) or (Ecto_sp6_S_contig6_14709_1)

Genes: Ecto_sp6_S_contig336_10076_1, Ecto_sp6_S_contig50_13423_1, Ecto_sp6_S_contig78_16835_1, Ecto_sp6_S_contig16_4395_1, Ecto_sp6_S_contig59_14501_1, Ecto_sp6_S_contig90_18354_1, Ecto_sp6_S_contig57_14306_1, Ecto_sp6_S_contig3_9048_1, Ecto_sp6_S_contig56_14204_1, Ecto_sp6_S_contig3_9047_1, Ecto_sp6_S_contig19_5489_1, Ecto_sp6_S_contig41_12001_1, Ecto_sp6_S_contig25_7593_1, Ecto_sp6_S_contig156_4311_1, Ecto_sp6_S_contig19_5488_1, Ecto_sp6_S_contig29_8607_1, Ecto_sp6_S_contig27_8288_1, Ecto_sp6_S_contig81_17373_1, Ecto_sp6_S_contig37_10780_1, Ecto_sp6_S_contig40_11707_1, Ecto_sp6_S_contig6_14709_1